C_reinhardtii_iCre1355_auto (ankueken/network_reduction_by_balanced_complexes): Carbon fixation
Organism: an organism or community that the file does not name
7 reactions.
The model file names no subsystems; reactions are grouped by the subsystem or pathway that their identifiers have in BiGG, VMH, KEGG or MetaCyc, so a group may be only a fragment of its pathway.

1. Sedoheptulose 1,7-bisphosphate D-glyceraldehyde-3-phosphate-lyase, EC 4.1.2, 4.1.2.13
   Dihydroxyacetone phosphate + D-Erythrose 4-phosphate → Sedoheptulose 1,7-bisphosphate  (chloroplast)

2. Glyceraldehyde-3-phosphate dehydrogenase (NADP+) (phosphorylating), EC 1.2.1.13, 1.2.1.59
   3-Phospho-D-glyceroyl phosphate + H+ + Nicotinamide adenine dinucleotide phosphate - reduced → Glyceraldehyde 3-phosphate + Nicotinamide adenine dinucleotide phosphate + Phosphate  (chloroplast)

3. Carbonate dehydratase (HCO3 equilibration reaction), irreversible, chloroplast, EC 4.2.1.1
   H+ + Bicarbonate → CO2 + H2O  (chloroplast)

4. Malate dehydrogenase (NADP+), EC 1.1.1.299, 1.1.1.82
   H+ + Nicotinamide adenine dinucleotide phosphate - reduced + Oxaloacetate → L-Malate + Nicotinamide adenine dinucleotide phosphate  (chloroplast)

5. Pyruvate phosphate dikinase, EC 2.7.9.1
   ATP C10H12N5O13P3 + Phosphate + Pyruvate → AMP C10H12N5O7P + 2 H+ + Phosphoenolpyruvate + Diphosphate  (chloroplast)

6. Ribulose-bisphosphate carboxylase, EC 4.1.1.39
   CO2 + H2O + D-Ribulose 1,5-bisphosphate → 2 3-Phospho-D-glycerate + 2 H+  (chloroplast)

7. Ribulose-bisphosphate carboxylase, EC 1.13.11, 4.1.1.39
   O2 + D-Ribulose 1,5-bisphosphate → 2-Phosphoglycolate + 3-Phospho-D-glycerate + 2 H+  (chloroplast)